Vitamin B6 metabolism in Escherichia coli P0301904 3
Subsystem of AGORA2 Escherichia coli P0301904 3, a genome-scale metabolic model of Escherichia coli P0301904 3, version 2.01. It holds 13 reactions and 13 genes.

1. Erythrose 4-phosphate dehydrogenase (E4PD), EC 1.2.1.72
   D-Erythrose 4-phosphate + H2O + NAD+ <-> 4-Phospho-D-erythronate + 2 H+ + NADH  (cytosol)
   Genes: 1125647.3.1655.peg

2. Erythronate 4-phosphate (4per) dehydrogenase (PERD), EC 1.1.1.290
   4-Phospho-D-erythronate + NAD+ <-> H+ + NADH + 2-Oxo-3-hydroxy-4-phosphobutanoate  (cytosol)
   Genes: 1125647.3.2664_3.peg or 1125647.3.3305_4.peg

3. O-Phospho-4-hydroxy-L-threonine:2-oxoglutarate aminotransferase (OHPBAT), EC 2.6.1.52
   L-glutamate + 2-Oxo-3-hydroxy-4-phosphobutanoate <-> 2-Oxoglutarate + O-Phospho-4-hydroxy-L-threonine  (cytosol)
   Genes: 1125647.3.1155.peg

4. 4-Hydroxy-L-threonine synthase (4HTHRS), EC 4.2.3.1
   H2O + O-Phospho-4-hydroxy-L-threonine -> 4-Hydroxy-L-threonine + phosphate  (cytosol)
   Genes: ECP03019043_RS00060

5. NAD-dependent threonine 4-phosphate dehydrogenase (PHTHRDH), EC 1.1.1.262
   NAD+ + O-Phospho-4-hydroxy-L-threonine <-> 2-Amino-3-oxo-4-phosphonooxybutyrate + H+ + NADH  (cytosol)
   Genes: 1125647.3.226_6.peg

6. 4-hydroxythreonine-4-phosphate dehydrogenase (AMOPBHL), EC 1.1.1.262
   2-Amino-3-oxo-4-phosphonooxybutyrate + H+ -> 3-Amino-2-oxopropyl phosphate + CO2  (cytosol)

7. pyridoxine 5-phosphate synthase (PDX5PSYN), EC 2.6.99.2
   3-Amino-2-oxopropyl phosphate + 1-deoxy-D-xylulose 5-phosphate -> 2 H2O + H+ + Pyridoxine 5-phosphate + phosphate  (cytosol)
   Genes: 1125647.3.2902.peg

8. Pyridoxine 5-Phosphate Oxidase (PDX5PO), EC 1.4.3.5
   O2 + Pyridoxine 5-phosphate -> Hydrogen peroxide + Pyridoxal 5-phosphate  (cytosol)
   Genes: 1125647.3.1881.peg

9. pyridoxine 5-phosphate oxidase (anaerboic (PDX5PO2), EC 1.4.3.5
   NAD+ + Pyridoxine 5-phosphate -> H+ + NADH + Pyridoxal 5-phosphate  (cytosol)

10. Pyridoxamine Kinase (PYDAMK), EC 2.7.1.35
   ATP + Pyridoxamine -> ADP + H+ + Pyridoxamine 5-phosphate  (cytosol)
   Genes: ECP03019043_RS14695 or ECP03019043_RS10725

11. Pyridoxamine 5-Phosphate Oxidase (PYAM5POr), EC 1.4.3.5
   H2O + O2 + Pyridoxamine 5-phosphate -> Hydrogen peroxide + Ammonium + Pyridoxal 5-phosphate  (cytosol)
   Genes: ECP03019043_RS14685

12. Pyridoxal Kinase (PYDXK), EC 2.7.1.35
   ATP + Pyridoxal -> ADP + H+ + Pyridoxal 5-phosphate  (cytosol)
   Genes: 1125647.3.1879_11.peg or 1125647.3.2746_11.peg

13. Pyridoxine Kinase (PYDXNK), EC 2.7.1.35
   ATP + Pyridoxine -> ADP + H+ + Pyridoxine 5-phosphate  (cytosol)
   Genes: ECP03019043_RS10725 or ECP03019043_RS14695